Pyruvate metabolism in Shewanella oneidensis MR-1
Subsystem of sone (cdanielmachado/carveme), a genome-scale metabolic model of Shewanella oneidensis MR-1. It holds 14 reactions and 19 genes.
The model file names no subsystems; reactions are grouped by the subsystem or pathway that their identifiers have in BiGG, VMH, KEGG or MetaCyc, so a group may be only a fragment of its pathway.

- Acetate + ATP <=> Acetyl phosphate + ADP in the cytosol. Acetate kinase (EC 2.7.2.15), encoded by SO2915 or SO3613.
- Acetyl-CoA + Phosphate <=> Acetyl phosphate + CoA in the cytosol. Phosphotransacetylase (EC 2.3.1.8), encoded by SO2916.
- Acetate + ATP + CoA => Acetyl-CoA + AMP + Diphosphate in the cytosol. Acetyl-CoA synthetase (EC 6.2.1.1), encoded by SO2743.
- Acetaldehyde + CoA + NAD+ <=> Acetyl-CoA + H+ + NADH in the cytosol. Acetaldehyde dehydrogenase (acetylating) (EC 1.2.1.10), encoded by SO2136 or SO4469.
- Acetyl-CoA + 2 H+ + 2 NADH => CoA + Ethanol + 2 NAD+ in the cytosol. Acetaldehyde dehydrogenase, encoded by SO2136.
- Ethanol + NAD+ <=> Acetaldehyde + H+ + NADH in the cytosol. Alcohol dehydrogenase (ethanol) (EC 1.1.1.71), encoded by SO2054 or SO2136 or SO2477 or SOA0164.
- Acetaldehyde + H+ + NADH => Ethanol + NAD+ in the cytosol. Alcohol dehydrogenase  reverse rxn  acetaldehyde   ethanol (EC 1.1.1.71), encoded by SO2477.
- Acetol + H+ + NADPH => (S)-Propane-1,2-diol + NADP+ in the cytosol. Aldose reductase (acetol), no gene assigned.
- D-Lactate + NAD+ <=> H+ + NADH + Pyruvate in the cytosol. D-lactate dehydrogenase (EC 1.1.1.28), encoded by SO0968.
- CoA + Pyruvate => Acetyl-CoA + Formate in the cytosol. Pyruvate formate lyase (EC 2.3.1.54), encoded by SO2408 or SO2912 or SO2913 or (SO2912 and SO2913).
- CoA + H+ + Pyruvate + Flavodoxin (oxidized) - obsolete => Acetyl-CoA + CO2 + Flavodoxin (reduced) - obsolete in the cytosol. Pyruvate flavodoxin oxidoreductase (EC 1.2.7.-, 1.2.7.1), encoded by SO0861 or SO1139 or SO2330.
- CoA + 2 Flavodoxin semi oxidized + Pyruvate => Acetyl-CoA + CO2 + 2 Flavodoxin reduced + H+ in the cytosol. Pyruvate synthase, encoded by SO2330.
- ATP [cytosol] + H2O [cytosol] + Sodium [cytosol] => ADP [cytosol] + H+ [cytosol] + Phosphate [cytosol] + Sodium [extracellular space]. Sodium transport out via ABC system (EC 3.6.3.15, 3.6.3.7), encoded by SO0069 and SO0070.
- H+ + Oxaloacetate => CO2 + Pyruvate in the cytosol. Oxaloacetate decarboxylase (EC 4.1.1.3), encoded by SO2486.